A KEGG organism pathway
Organism: Lactobacillus johnsonii N6.2 (Prokaryotes > Bacteria > Bacilli > Lactobacillus)
Derived from the reference map by orthology, which does not show that the pathway is active here.

[Genes]
* T285_06335: DNA polymerase III subunit alpha [K02342; EC 2.7.7.7]
* T285_07955: 3'-5' exonuclease [K02342; EC 2.7.7.7]
* T285_05390: DNA polymerase III subunit alpha [K02337; EC 2.7.7.7]
* polC (T285_03890): DNA polymerase III subunit alpha [K03763; EC 2.7.7.7]
* T285_02020: DNA polymerase III subunit gamma/tau [K02343; EC 2.7.7.7]
* T285_02050: DNA polymerase III subunit delta [K02341; EC 2.7.7.7]
* T285_05725: DNA polymerase III subunit delta [K02340; EC 2.7.7.7]
* T285_00010: DNA polymerase III subunit beta [K02338; EC 2.7.7.7]
* T285_00065: DNA helicase [K02314; EC 5.6.2.3]
* T285_04275: DNA primase [K02316; EC 2.7.7.101]
* T285_00040: single-stranded DNA-binding protein [K03111]
* T285_00555: ribonuclease [K03469; EC 3.1.26.4]
* T285_05250: ribonuclease HII [K03470; EC 3.1.26.4]
* T285_07045: DNA polymerase I [K02335; EC 2.7.7.7]
* T285_07310: DNA ligase LigA [K01972; EC 6.5.1.2]

The pathway described above: DNA replication - Lactobacillus johnsonii N6.2
KEGG pathway ljn03030
Class: Genetic Information Processing > Replication and repair
